A KEGG organism pathway
Organism: Desulfoscipio gibsoniae (Prokaryotes > Bacteria > Clostridia > Desulfoscipio) (part 1 of 2)
Derived from the reference map by orthology, which does not show that the pathway is active here.

[Reaction sequence 1]
(1) Uroporphyrinogen III => Precorrin 2. 2 S-Adenosyl-L-methionine + Uroporphyrinogen III <=> 2 S-Adenosyl-L-homocysteine + Precorrin 2 (R03194, EC 2.1.1.107). Catalysed by uroporphyrinogen III methyltransferase / synthase: Desgi_2074.
(2) Precorrin 2 => Sirohydrochlorin. Precorrin 2 + NAD+ <=> Sirohydrochlorin + NADH + H+ (R03947, EC 1.3.1.76). Catalysed by precorrin-2 dehydrogenase: Desgi_2077.
(3) Sirohydrochlorin => Cobalt-sirohydrochlorin. Sirohydrochlorin + Cobalt ion <=> Cobalt-sirohydrochlorin + 2 H+ (R05807, EC 4.99.1.3). Catalysed by sirohydrochlorin cobaltochelatase: Desgi_0689; sirohydrochlorin cobaltochelatase: Desgi_2021.
(4) Cobalt-sirohydrochlorin => Cobalt-factor III. Cobalt-sirohydrochlorin + S-Adenosyl-L-methionine <=> Cobalt-factor III + S-Adenosyl-L-homocysteine (R05808, EC 2.1.1.151). Catalysed by precorrin-2/cobalt-factor-2 C20-methyltransferase: Desgi_2026.
(5) Cobalt-factor III => Cobalt-precorrin 4. S-Adenosyl-L-methionine + Cobalt-factor III + Reduced acceptor <=> S-Adenosyl-L-homocysteine + Cobalt-precorrin 4 + Acceptor (R11580, EC 2.1.1.272). Catalysed by precorrin-3B C17-methyltransferase / cobalt-factor III methyltransferase: Desgi_2023.
(6) Cobalt-precorrin 4 => Cobalt-precorrin 5A. Cobalt-precorrin 4 + S-Adenosyl-L-methionine <=> Cobalt-precorrin 5A + S-Adenosyl-L-homocysteine (R05810, EC 2.1.1.271). Catalysed by precorrin-4/cobalt-precorrin-4 C11-methyltransferase: Desgi_2025.
(7) Cobalt-precorrin 5A => Cobalt-precorrin 5B. Cobalt-precorrin 5A + H2O <=> Cobalt-precorrin 5B + Acetaldehyde (R07772, EC 3.7.1.12). Catalysed by cobalt-precorrin 5A hydrolase: Desgi_2024.
(8) Cobalt-precorrin 5B => Cobalt-precorrin 6. Cobalt-precorrin 5B + S-Adenosyl-L-methionine <=> Cobalt-precorrin 6 + S-Adenosyl-L-homocysteine (R07773, EC 2.1.1.195). Catalysed by cobalt-precorrin-5B (C1)-methyltransferase: Desgi_2029.
(9) Cobalt-precorrin 6 => Cobalt-dihydro-precorrin 6. Cobalt-precorrin 6 + NADH + H+ <=> Cobalt-dihydro-precorrin 6 + NAD+ (R05812, EC 1.3.1.106). Catalysed by precorrin-6A/cobalt-precorrin-6A reductase: Desgi_2022, Desgi_2391.
(10) Cobalt-dihydro-precorrin 6 => Cobalt-precorrin 7. Cobalt-dihydro-precorrin 6 + S-Adenosyl-L-methionine <=> Cobalt-precorrin 7 + S-Adenosyl-L-homocysteine + CO2 (R07774, EC 2.1.1.196). Catalysed by cobalt-precorrin-6B (C15)-methyltransferase: Desgi_2027.
(11) Cobalt-precorrin 7 => Cobalt-precorrin 8. Cobalt-precorrin 7 + S-Adenosyl-L-methionine <=> Cobalt-precorrin 8 + S-Adenosyl-L-homocysteine (R07775, EC 2.1.1.289). Catalysed by cobalt-precorrin-7 (C5)-methyltransferase: Desgi_2028.
(12) Cobalt-precorrin 8 <=> Cobyrinate (R05814, EC 5.4.99.60). Catalysed by precorrin-8X/cobalt-precorrin-8 methylmutase: Desgi_2020.
(13) Cobyrinate => Cob(II)yrinate a,c diamide. Cobyrinate + 2 L-Glutamine + 2 ATP + 2 H2O <=> Cob(II)yrinate a,c diamide + 2 L-Glutamate + 2 ADP + 2 Orthophosphate (R05815, EC 6.3.5.11). Catalysed by cobyrinic acid a,c-diamide synthase: Desgi_1894, Desgi_4647.

[Reaction sequence 2]
(1) L-Aspartate => Iminoaspartate. L-Aspartate + Oxygen <=> Iminoaspartate + Hydrogen peroxide (R00481, EC 1.4.3.16). Catalysed by L-aspartate oxidase: Desgi_0290.
(2) Iminoaspartate => Quinolinate. Quinolinate + 2 H2O + Orthophosphate <=> Iminoaspartate + Glycerone phosphate (R04292, EC 2.5.1.72). Catalysed by quinolinate synthase: Desgi_0289.
(3) Quinolinate => Nicotinate D-ribonucleotide. Nicotinate D-ribonucleotide + Diphosphate + CO2 <=> Quinolinate + 5-Phospho-alpha-D-ribose 1-diphosphate (R03348, EC 2.4.2.19). Catalysed by nicotinate-nucleotide pyrophosphorylase (carboxylating): Desgi_0291.
(4) Nicotinate D-ribonucleotide => Deamino-NAD+. ATP + Nicotinate D-ribonucleotide <=> Diphosphate + Deamino-NAD+ (R03005, EC 2.7.7.18). Catalysed by nicotinate-nucleotide adenylyltransferase: Desgi_3285.
(5) Deamino-NAD+ => NAD+. ATP + Deamino-NAD+ + Ammonia <=> AMP + Diphosphate + NAD+ (R00189, EC 6.3.1.5). Catalysed by NAD+ synthase: Desgi_1786. Alternatively: ATP + Deamino-NAD+ + L-Glutamine + H2O <=> AMP + Diphosphate + NAD+ + L-Glutamate (R00257, EC 6.3.5.1). Catalysed by NAD+ synthase (glutamine-hydrolysing): Desgi_2430.

[Reaction sequence 3]
(1) UMP <=> UDP. ATP + UMP <=> ADP + UDP (R00158, EC 2.7.4.22). Catalysed by uridylate kinase: Desgi_1829.
(2) UDP <=> UTP. ATP + UDP <=> ADP + UTP (R00156, EC 2.7.4.6). Catalysed by nucleoside-diphosphate kinase: Desgi_0160.
(3) UTP => CTP. ATP + UTP + Ammonia <=> ADP + Orthophosphate + CTP (R00571, EC 6.3.4.2). Catalysed by CTP synthase: Desgi_4636. Alternatively: ATP + UTP + L-Glutamine + H2O <=> ADP + Orthophosphate + CTP + L-Glutamate (R00573, EC 6.3.4.2). Catalysed by CTP synthase: Desgi_4636.
(4) CTP <=> CDP. ATP + CDP <=> ADP + CTP (R00570, EC 2.7.4.6). Catalysed by nucleoside-diphosphate kinase: Desgi_0160.

[Reaction sequence 4]
(1) Pantothenate => D-4'-Phosphopantothenate. ATP + Pantothenate <=> ADP + D-4'-Phosphopantothenate (R03018, EC 2.7.1.33). Catalysed by type III pantothenate kinase: Desgi_0313.
(2) D-4'-Phosphopantothenate => (R)-4'-Phosphopantothenoyl-L-cysteine. CTP + D-4'-Phosphopantothenate + L-Cysteine <=> CMP + Diphosphate + (R)-4'-Phosphopantothenoyl-L-cysteine (R04231, EC 6.3.2.5). Catalysed by phosphopantothenoylcysteine decarboxylase / phosphopantothenate---cysteine ligase: Desgi_2995.
(3) (R)-4'-Phosphopantothenoyl-L-cysteine => Pantetheine 4'-phosphate. (R)-4'-Phosphopantothenoyl-L-cysteine <=> Pantetheine 4'-phosphate + CO2 (R03269, EC 4.1.1.36). Catalysed by phosphopantothenoylcysteine decarboxylase / phosphopantothenate---cysteine ligase: Desgi_2995.
(4) Pantetheine 4'-phosphate => Dephospho-CoA. ATP + Pantetheine 4'-phosphate <=> Diphosphate + Dephospho-CoA (R03035, EC 2.7.7.3). Catalysed by pantetheine-phosphate adenylyltransferase: Desgi_2813.
(5) Dephospho-CoA => CoA. ATP + Dephospho-CoA <=> ADP + CoA (R00130, EC 2.7.1.24). Catalysed by dephospho-CoA kinase: Desgi_1636.

[Reaction sequence 5]
(1) Pimeloyl-[acyl-carrier protein] => 8-Amino-7-oxononanoate. Pimeloyl-[acyl-carrier protein] + L-Alanine <=> 8-Amino-7-oxononanoate + Acyl-carrier protein + CO2 (R10124, EC 2.3.1.47). Catalysed by 8-amino-7-oxononanoate synthase: Desgi_4138.
(2) New starting compound: Pimeloyl-CoA => 8-Amino-7-oxononanoate. Pimeloyl-CoA + L-Alanine <=> 8-Amino-7-oxononanoate + CoA + CO2 (R03210, EC 2.3.1.47). Catalysed by 8-amino-7-oxononanoate synthase: Desgi_4138.
(3) 8-Amino-7-oxononanoate => 7,8-Diaminononanoate. S-Adenosyl-L-methionine + 8-Amino-7-oxononanoate <=> S-Adenosyl-4-methylthio-2-oxobutanoate + 7,8-Diaminononanoate (R03231, EC 2.6.1.62). Catalysed by adenosylmethionine---8-amino-7-oxononanoate aminotransferase: Desgi_1058, Desgi_4140.
(4) 7,8-Diaminononanoate => Dethiobiotin. ATP + 7,8-Diaminononanoate + CO2 <=> ADP + Orthophosphate + Dethiobiotin (R03182, EC 6.3.3.3). Catalysed by dethiobiotin synthetase: Desgi_1057, Desgi_4139.
(5) Dethiobiotin => Biotin. Dethiobiotin + Sulfur donor + 2 S-Adenosyl-L-methionine + 2 e- + 2 H+ <=> Biotin + 2 L-Methionine + 2 5'-Deoxyadenosine (R01078, EC 2.8.1.6). Catalysed by biotin synthase: Desgi_0921, Desgi_1056, Desgi_3111.

[Reaction sequence 6]
(1) IMP => N6-(1,2-Dicarboxyethyl)-AMP. GTP + IMP + L-Aspartate <=> GDP + Orthophosphate + N6-(1,2-Dicarboxyethyl)-AMP (R01135, EC 6.3.4.4). Catalysed by adenylosuccinate synthase: Desgi_4739.
(2) N6-(1,2-Dicarboxyethyl)-AMP => AMP. N6-(1,2-Dicarboxyethyl)-AMP <=> Fumarate + AMP (R01083, EC 4.3.2.2). Catalysed by adenylosuccinate lyase: Desgi_2500.
(3) AMP => ADP. ATP + AMP <=> 2 ADP (R00127, EC 2.7.4.3). Catalysed by adenylate kinase: Desgi_2013.
(4) ADP => ATP. ATP + NDP <=> ADP + Nucleoside triphosphate (R00331, EC 2.7.4.6). Catalysed by nucleoside-diphosphate kinase: Desgi_0160.

[Reaction sequence 7]
(1) Tetrahydrofolate => 5,10-Methylenetetrahydrofolate. 5,10-Methylenetetrahydrofolate + Glycine + H2O <=> Tetrahydrofolate + L-Serine (R00945, EC 2.1.2.1). Catalysed by glycine hydroxymethyltransferase: Desgi_4614.
(2) 5,10-Methylenetetrahydrofolate <=> 5,10-Methenyltetrahydrofolate. 5,10-Methylenetetrahydrofolate + NADP+ <=> 5,10-Methenyltetrahydrofolate + NADPH (R01220, EC 1.5.1.5). Catalysed by methylenetetrahydrofolate dehydrogenase (NADP+) / methenyltetrahydrofolate cyclohydrolase: Desgi_2606.
(3) 5,10-Methenyltetrahydrofolate <=> 10-Formyltetrahydrofolate. 5,10-Methenyltetrahydrofolate + H2O <=> 10-Formyltetrahydrofolate + H+ (R01655, EC 3.5.4.9). Catalysed by methylenetetrahydrofolate dehydrogenase (NADP+) / methenyltetrahydrofolate cyclohydrolase: Desgi_2606; methenyltetrahydrofolate cyclohydrolase: Desgi_2605.
(4) 10-Formyltetrahydrofolate => Tetrahydrofolate. Tetrahydrofolate + Formate + ATP <=> ADP + Orthophosphate + 10-Formyltetrahydrofolate (R00943, EC 6.3.4.3). Catalysed by formate--tetrahydrofolate ligase: Desgi_0162.

[Reaction sequence 8]
(1) Siroheme => 12,18-Didecarboxysiroheme. Siroheme <=> 12,18-Didecarboxysiroheme + 2 CO2 (R12000, EC 4.1.1.111). Catalysed by siroheme decarboxylase: Desgi_2069, Desgi_2070, Desgi_2974, Desgi_2975.
(2) 12,18-Didecarboxysiroheme <=> Fe-coproporphyrin III (R12001). Catalysed by Fe-coproporphyrin III synthase: Desgi_2073, Desgi_2977.
(3) Fe-coproporphyrin III => Heme. Fe-coproporphyrin III + 2 S-Adenosyl-L-methionine <=> Heme + 2 CO2 + 2 5'-Deoxyadenosine + 2 L-Methionine (R12002, EC 1.3.98.6). Catalysed by AdoMet-dependent heme synthase: Desgi_2071.

[Reaction sequence 9 (genes listed for only part of it)]
(1) Cob(II)yrinate a,c diamide => Adenosyl cobyrinate a,c diamide. 2 ATP + 2 Cob(II)yrinate a,c diamide + [Reduced NADPH---hemoprotein reductase] <=> 2 Triphosphate + 2 Adenosyl cobyrinate a,c diamide + [Oxidized NADPH---hemoprotein reductase] (R12184, EC 2.5.1.17). Catalysed by cob(I)alamin adenosyltransferase: Desgi_0099, Desgi_1908.
(2) Adenosyl cobyrinate a,c diamide => Adenosyl cobyrinate hexaamide. Adenosyl cobyrinate a,c diamide + 4 L-Glutamine + 4 ATP + 4 H2O <=> Adenosyl cobyrinate hexaamide + 4 L-Glutamate + 4 Orthophosphate + 4 ADP (R05225, EC 6.3.5.10). Catalysed by adenosylcobyric acid synthase: Desgi_1892.
(3) Adenosyl cobyrinate hexaamide => Adenosyl cobinamide. ATP + Adenosyl cobyrinate hexaamide + (R)-1-Aminopropan-2-ol <=> ADP + Orthophosphate + Adenosyl cobinamide (R07302, EC 6.3.1.10). Catalysed by adenosylcobinamide-phosphate synthase: Desgi_1893.
(4) Adenosyl cobinamide => Adenosyl cobinamide phosphate. Adenosyl cobinamide + ATP <=> Adenosyl cobinamide phosphate + ADP (R05221, EC 2.7.1.156). Catalysed by adenosylcobinamide kinase / adenosylcobinamide-phosphate guanylyltransferase: Desgi_1891. Alternatively: Adenosyl cobinamide + GTP <=> Adenosyl cobinamide phosphate + GDP (R06558, EC 2.7.1.156). Catalysed by adenosylcobinamide kinase / adenosylcobinamide-phosphate guanylyltransferase: Desgi_1891.
Alternative to steps 3-4: Adenosyl cobyrinate hexaamide => Adenosyl cobinamide phosphate. Adenosyl cobyrinate hexaamide + D-1-Aminopropan-2-ol O-phosphate + ATP <=> Adenosyl cobinamide phosphate + ADP + Orthophosphate (R06529, EC 6.3.1.10). Catalysed by adenosylcobinamide-phosphate synthase: Desgi_1893.
(5) Adenosyl cobinamide phosphate => Adenosine-GDP-cobinamide. Adenosyl cobinamide phosphate + GTP <=> Adenosine-GDP-cobinamide + Diphosphate (R05222, EC 2.7.7.62). Catalysed by adenosylcobinamide kinase / adenosylcobinamide-phosphate guanylyltransferase: Desgi_1891.
(6) New starting compound: Dimethylbenzimidazole => N1-(5-Phospho-alpha-D-ribosyl)-5,6-dimethylbenzimidazole. Nicotinate D-ribonucleotide + Dimethylbenzimidazole <=> Nicotinate + N1-(5-Phospho-alpha-D-ribosyl)-5,6-dimethylbenzimidazole + H+ (R04148, EC 2.4.2.21). Catalysed by nicotinate-nucleotide--dimethylbenzimidazole phosphoribosyltransferase: Desgi_1456, Desgi_4255.
(7) N1-(5-Phospho-alpha-D-ribosyl)-5,6-dimethylbenzimidazole => alpha-Ribazole. Reaction R04594. No gene is listed for this step.
(8) Adenosine-GDP-cobinamide + alpha-Ribazole => Cobamide coenzyme. Cobamide coenzyme + GMP <=> Adenosine-GDP-cobinamide + alpha-Ribazole (R05223, EC 2.7.8.26). Catalysed by adenosylcobinamide-GDP ribazoletransferase: Desgi_1895, Desgi_4256.

[Reaction sequence 10 (genes listed for only part of it)]
(1) GTP => 2,5-Diamino-6-(5-phospho-D-ribosylamino)pyrimidin-4(3H)-one. GTP + 4 H2O <=> Formate + 2,5-Diamino-6-(5-phospho-D-ribosylamino)pyrimidin-4(3H)-one + 2 Orthophosphate (R00425, EC 3.5.4.25). Catalysed by 3,4-dihydroxy 2-butanone 4-phosphate synthase / GTP cyclohydrolase II: Desgi_2821.
(2) 2,5-Diamino-6-(5-phospho-D-ribosylamino)pyrimidin-4(3H)-one => 5-Amino-6-(5'-phosphoribosylamino)uracil. 2,5-Diamino-6-(5-phospho-D-ribosylamino)pyrimidin-4(3H)-one + H2O <=> 5-Amino-6-(5'-phosphoribosylamino)uracil + Ammonia (R03459, EC 3.5.4.26). Catalysed by diaminohydroxyphosphoribosylaminopyrimidine deaminase / 5-amino-6-(5-phosphoribosylamino)uracil reductase: Desgi_2823.
(3) 5-Amino-6-(5'-phosphoribosylamino)uracil => 5-Amino-6-(5'-phospho-D-ribitylamino)uracil. 5-Amino-6-(5'-phospho-D-ribitylamino)uracil + NADP+ <=> 5-Amino-6-(5'-phosphoribosylamino)uracil + NADPH + H+ (R03458, EC 1.1.1.193). Catalysed by diaminohydroxyphosphoribosylaminopyrimidine deaminase / 5-amino-6-(5-phosphoribosylamino)uracil reductase: Desgi_2823.
(4) 5-Amino-6-(5'-phospho-D-ribitylamino)uracil => 5-Amino-6-(1-D-ribitylamino)uracil. Reaction R07280. No gene is listed for this step.
(5) New starting compound: D-Ribulose 5-phosphate => L-3,4-Dihydroxybutan-2-one 4-phosphate. D-Ribulose 5-phosphate <=> L-3,4-Dihydroxybutan-2-one 4-phosphate + Formate (R07281, EC 4.1.99.12). Catalysed by 3,4-dihydroxy 2-butanone 4-phosphate synthase / GTP cyclohydrolase II: Desgi_2821.
(6) 5-Amino-6-(1-D-ribitylamino)uracil + L-3,4-Dihydroxybutan-2-one 4-phosphate => 6,7-Dimethyl-8-(D-ribityl)lumazine. 5-Amino-6-(1-D-ribitylamino)uracil + L-3,4-Dihydroxybutan-2-one 4-phosphate <=> 6,7-Dimethyl-8-(D-ribityl)lumazine + 2 H2O + Orthophosphate (R04457, EC 2.5.1.78). Catalysed by 6,7-dimethyl-8-ribityllumazine synthase: Desgi_2820.
(7) 6,7-Dimethyl-8-(D-ribityl)lumazine => Riboflavin. 2 6,7-Dimethyl-8-(D-ribityl)lumazine <=> Riboflavin + 5-Amino-6-(1-D-ribitylamino)uracil (R00066, EC 2.5.1.9). Catalysed by riboflavin synthase: Desgi_2822.
(8) Riboflavin => FMN. ATP + Riboflavin <=> ADP + FMN (R00549, EC 2.7.1.26). Catalysed by riboflavin kinase / FMN adenylyltransferase: Desgi_1848.
(9) FMN => FAD. ATP + FMN <=> Diphosphate + FAD (R00161, EC 2.7.7.2). Catalysed by riboflavin kinase / FMN adenylyltransferase: Desgi_1848.

[Reaction sequence 11 (genes listed for only part of it)]
(1) Uroporphyrinogen III => Precorrin 2. Reaction R03194 (Desgi_2074), as in step 1 of reaction sequence 1.
(2) Precorrin 2 => Precorrin 3A. S-Adenosyl-L-methionine + Precorrin 2 <=> S-Adenosyl-L-homocysteine + Precorrin 3A + H+ (R03948, EC 2.1.1.130). Catalysed by precorrin-2/cobalt-factor-2 C20-methyltransferase: Desgi_2026.
(3) Precorrin 3A => Precorrin 3B. Reaction R05217. No gene is listed for this step.
(4) Precorrin 3B => Precorrin 4. S-Adenosyl-L-methionine + Precorrin 3B <=> S-Adenosyl-L-homocysteine + Precorrin 4 (R05180, EC 2.1.1.131). Catalysed by precorrin-3B C17-methyltransferase / cobalt-factor III methyltransferase: Desgi_2023.
(5) Precorrin 4 => Precorrin 5. S-Adenosyl-L-methionine + Precorrin 4 <=> S-Adenosyl-L-homocysteine + Precorrin 5 (R05181, EC 2.1.1.133). Catalysed by precorrin-4/cobalt-precorrin-4 C11-methyltransferase: Desgi_2025.
(6) Precorrin 5 => Precorrin 6X. Reaction R05219. No gene is listed for this step.
(7) Precorrin 6X => Precorrin 6Y. Precorrin 6Y + NADP+ <=> Precorrin 6X + NADPH + H+ (R05150, EC 1.3.1.54). Catalysed by precorrin-6A/cobalt-precorrin-6A reductase: Desgi_2022, Desgi_2391.
(8) Precorrin 6Y => Precorrin 8X. Reaction R05149. No gene is listed for this step.
(9) Precorrin 8X <=> Hydrogenobyrinate (R05177, EC 5.4.99.61). Catalysed by precorrin-8X/cobalt-precorrin-8 methylmutase: Desgi_2020.
(10) Hydrogenobyrinate => Hydrogenobyrinate a,c diamide. Hydrogenobyrinate + 2 L-Glutamine + 2 ATP + 2 H2O <=> Hydrogenobyrinate a,c diamide + 2 Orthophosphate + 2 L-Glutamate + 2 ADP (R05224, EC 6.3.5.9). Catalysed by cobyrinic acid a,c-diamide synthase: Desgi_1894, Desgi_4647.
(11) Hydrogenobyrinate a,c diamide => Cob(II)yrinate a,c diamide. Hydrogenobyrinate a,c diamide + Cobalt ion + ATP + H2O <=> Cob(II)yrinate a,c diamide + Orthophosphate + ADP + H+ (R05227, EC 6.6.1.2). Catalysed by cobaltochelatase CobN: Desgi_0817.

[Reaction sequence 12 (genes listed for only part of it)]
(1) Sulfur-carrier protein => Adenylyl-[sulfur-carrier protein]. Sulfur-carrier protein + ATP <=> Adenylyl-[sulfur-carrier protein] + Diphosphate (R07459, EC 2.7.7.73). Catalysed by sulfur carrier protein ThiS adenylyltransferase: Desgi_0866.
(2) Adenylyl-[sulfur-carrier protein] => Thiocarboxy-[sulfur-carrier protein]. [Enzyme]-S-sulfanylcysteine + Adenylyl-[sulfur-carrier protein] + Reduced acceptor <=> AMP + Thiocarboxy-[sulfur-carrier protein] + [Enzyme]-cysteine + Acceptor (R07461, EC 2.8.1.4). Catalysed by tRNA uracil 4-sulfurtransferase: Desgi_4303.
(3) New starting compound: L-Tyrosine => Iminoglycine. L-Tyrosine + S-Adenosyl-L-methionine + Reduced acceptor <=> Iminoglycine + 4-Cresol + 5'-Deoxyadenosine + L-Methionine + Acceptor (R10246, EC 4.1.99.19). Catalysed by 2-iminoacetate synthase: Desgi_0865, Desgi_0920.
(4) 1-Deoxy-D-xylulose 5-phosphate + Iminoglycine + Thiocarboxy-[sulfur-carrier protein] => 2-[(2R,5Z)-2-Carboxy-4-methylthiazol-5(2H)-ylidene]ethyl phosphate. 1-Deoxy-D-xylulose 5-phosphate + Iminoglycine + Thiocarboxy-[sulfur-carrier protein] <=> 2-[(2R,5Z)-2-Carboxy-4-methylthiazol-5(2H)-ylidene]ethyl phosphate + Sulfur-carrier protein + 2 H2O (R10247, EC 2.8.1.10). Catalysed by thiazole synthase: Desgi_0864.
(5) 2-[(2R,5Z)-2-Carboxy-4-methylthiazol-5(2H)-ylidene]ethyl phosphate => 2-(2-Carboxy-4-methylthiazol-5-yl)ethyl phosphate. Reaction R09977. No gene is listed for this step.
(6) New starting compound: Aminoimidazole ribotide => 4-Amino-2-methyl-5-(phosphooxymethyl)pyrimidine. Aminoimidazole ribotide + S-Adenosyl-L-methionine <=> 4-Amino-2-methyl-5-(phosphooxymethyl)pyrimidine + 5'-Deoxyadenosine + L-Methionine + Formate + CO (R03472, EC 4.1.99.17). Catalysed by phosphomethylpyrimidine synthase: Desgi_0868.
(7) 4-Amino-2-methyl-5-(phosphooxymethyl)pyrimidine => 4-Amino-5-hydroxymethyl-2-methylpyrimidine diphosphate. ATP + 4-Amino-2-methyl-5-(phosphooxymethyl)pyrimidine <=> ADP + 4-Amino-5-hydroxymethyl-2-methylpyrimidine diphosphate (R04509, EC 2.7.4.7). Catalysed by hydroxymethylpyrimidine/phosphomethylpyrimidine kinase: Desgi_0168.
(8) 4-Amino-5-hydroxymethyl-2-methylpyrimidine diphosphate + 2-(2-Carboxy-4-methylthiazol-5-yl)ethyl phosphate => Thiamin monophosphate. 4-Amino-5-hydroxymethyl-2-methylpyrimidine diphosphate + 2-(2-Carboxy-4-methylthiazol-5-yl)ethyl phosphate <=> Thiamin monophosphate + Diphosphate + CO2 (R10712, EC 2.5.1.3). Catalysed by thiamine-phosphate pyrophosphorylase: Desgi_0867.

This pathway is Biosynthesis of cofactors - Desulfoscipio gibsoniae.
KEGG pathway dgi01240
Class: Pathway map
